16bestgem Ectocarpus sp7: coenzyme A biosynthesis III (archaea)
Organism: Ectocarpus
3 reactions and 11 genes.

- (R)-4'-phosphopantothenate + L-cysteine + CTP => (R)-4'-phosphopantothenoyl-L-cysteine + diphosphate + CMP + H+ in the cytosol. phosphopantothenate--cysteine ligase, encoded by Ec_18_002340_1.
- H+ + (R)-4'-phosphopantothenoyl-L-cysteine => 4'-phosphopantetheine + CO2 in the cytosol. N-[(R)-4'-Phosphopantothenoyl]-L-cysteine carboxy-lyase, encoded by (Ec_08_002430_1) or (Ec_27_004630_1) or (Ec_03_001590_1) or (Ec_03_000890_1) or (Ec_26_006550_1 and Ec_26_006550_2) or (Ec_26_003520_1).
- H+ + 4'-phosphopantetheine + ATP => 3'-dephospho-CoA + diphosphate in the cytosol. ATP:pantetheine-4'-phosphate adenylyltransferase, encoded by (Ec_12_008590_1) or (Ec_12_005830_1) or (Ec_02_004890_1).